Reactions with no subsystem in uncultured Flavonifractor sp. (part 2 of 2)
Subsystem of 1193534.0 (lanl/friendlyNets), a genome-scale metabolic model of uncultured Flavonifractor sp.. It holds 224 reactions and 182 genes.

- Myristoyl-ACP + 1-tetradecanoyl-sn-glycerol 3-phosphate + H+ => ACP + 1,2-ditetradecanoyl-sn-glycerol 3-phosphate in the cytosol. 1-tetradecanoyl-sn-glycerol 3-phosphate O-acyltransferase (n-C14:0) (EC 2.3.1.51), encoded by SCI93161.1.
- CTP + 1,2-ditetradecanoyl-sn-glycerol 3-phosphate => PPi + H+ + CDP-1,2-ditetradecanoylglycerol in the cytosol. CDP-diacylglycerol synthetase (n-C14:0) (EC 2.7.7.41), encoded by SCI80791.1.
- 12-methyl-3-hydroxy-tetra-decanoyl-ACP <=> 12-methyl-trans-tetra-dec-2-enoyl-ACP + H2O in the cytosol. 12-methyl-3-hydroxy-tetra-decanoyl-ACP hydro-lyase (EC 4.2.1.0), encoded by SCI70312.1.
- 7-methyl-3-hydroxy-octanoyl-ACP <=> 7-methyl-trans-oct-2-enoyl-ACP + H2O in the cytosol. 7-methyl-3-hydroxy-octanoyl-ACP hydro-lyase (EC 4.2.1.0), encoded by SCI70312.1.
- TTP + NAD => dTDP + NADP + H+ in the cytosol. NAD kinase (dTTP) (EC 2.7.1.23), encoded by SCI80140.1.
- Palmitoyllipoteichoic acid (n=24), linked, unsubstituted + 24 UDP-N-acetylglucosamine <=> Palmitoyllipoteichoic acid (n=24), linked, N-acetyl-D-glucosamine + 24 UDP in the cytosol. palmitoyl-lipoteichoic acid synthesis (n=24), linked, N-acetylglucosamine substituted (EC 2.7.8.-), encoded by SCJ64195.1.
- gly-pro-L + H2O => Glycine + L-Proline in the cytosol. methionyl aminopeptidase, encoded by SCJ45970.1 or SCJ59874.1.
- fa4 + ATP + CoA => fa4coa + PPi + AMP in the cytosol. FACOAL150(anteiso) (EC 6.2.1.3), encoded by SCI53439.1 or SCJ60658.1.
- 1-anteisopentadecanoyl-sn-glycerol 3-phosphate + fa4coa => CoA + H+ + 1,2-dianteisopentadecanoyl-sn-glycerol 3-phosphate in the cytosol. anteisopentadecanoyl-1-acylglycerol-3-phosphate O-acyltransferase (EC 2.3.1.51), encoded by SCI93161.1.
- 1,2-dianteisopentadecanoyl-sn-glycerol 3-phosphate + CTP => PPi + H+ + CDP-1,2-dianteisopentadecanoylglycerol in the cytosol. anteisopentadecanoyl-phosphatidate cytidylyltransferase (EC 2.7.7.41), encoded by SCI80791.1.
- L-Lactate + Ubiquinone-8 => Ubiquinol-8 + Pyruvate in the cytosol. lactate oxidation (EC 1.1.2.3), encoded by SCJ63240.1 or SCJ24887.1 or SCJ83163.1.
- UTP + Pyruvate => UDP + Phosphoenolpyruvate + H+ in the cytosol. UTP:pyruvate 2-O-phosphotransferase (EC 2.7.1.40), encoded by SCJ58467.1 or SCJ59742.1.
- Reducedferredoxin + CO2 + Acetyl-CoA + H+ <=> Oxidizedferredoxin + CoA + Pyruvate in the cytosol. pyruvate ferredoxin oxidoreductase (EC 1.2.7.1), encoded by SCJ74615.1.
- Pyruvate + CTP => Phosphoenolpyruvate + H+ + CDP in the cytosol. CTP:pyruvate 2-O-phosphotransferase (EC 2.7.1.40), encoded by SCJ58467.1 or SCJ59742.1.
- Indolepyruvate + CoA + Oxidizedferredoxin <=> S-2-(Indol-3-yl)acetyl-CoA + CO2 + Reducedferredoxin in the cytosol. 3-(indol-3-yl)pyruvate:ferredoxin oxidoreductase (decarboxylating,CoA-indole-acetylating) (EC 1.2.7.8), encoded by SCJ60620.1 or SCJ60603.1.
- Anteisopentadecanoyllipoteichoic acid (n=24), linked, unsubstituted + 24 UDP-N-acetylglucosamine <=> Anteisopentadecanoyllipoteichoic acid (n=24), linked, N-acetyl-D-glucosamine + 24 UDP in the cytosol. anteisopentadecanoyl-lipoteichoic acid synthesis (n=24), linked, N-acetylglucosamine substituted (EC 2.7.8.-), encoded by SCJ64195.1.
- strcoa + 1-octadecanoyl-sn-glycerol 3-phosphate + H+ => 1,2-dioctadecanoyl-sn-glycerol 3-phosphate + CoA in the cytosol. stearoyl-1-acylglycerol-3-phosphate O-acyltransferase (EC 2.3.1.51), encoded by SCI93161.1.
- CTP + 1,2-dioctadecanoyl-sn-glycerol 3-phosphate => CDP-1,2-dioctadecanoylglycerol + PPi + H+ in the cytosol. CDP-diacylglycerol synthetase (n-C18:0) (EC 2.7.7.41), encoded by SCI80791.1.
- Undecaprenyl-diphospho-N-acetylmuramoyl-(N-acetylglucosamine)-L-alanyl-D-glutamyl-L-lysyl-D-alanyl-D-alanine + ATP + NH3 => Undecaprenyl-diphospho-N-acetylmuramoyl-(N-acetylglucosamine)-L-alanyl-D-glutaminyl-L-lysyl-D-alanyl-D-alanine + ADP + Phosphate + H+ in the cytosol. Undecaprenyl-diphospho-N-acetylmuramoyl-(N-acetylglucosamine)- (EC 6.3.1.2), encoded by SCJ67904.1.
- H+ + dATP + GMP <=> GDP + dADP in the cytosol. guanylate kinase (GMP:dATP), encoded by SCI92584.1.
- 6-methyl-3-hydroxy-octanoyl-ACP <=> 6-methyl-trans-oct-2-enoyl-ACP + H2O in the cytosol. 6-methyl-3-hydroxy-octanoyl-ACP hydro-lyase (EC 4.2.1.0), encoded by SCI70312.1.
- => RNA transcription in the cytosol. RNA transcription, encoded by (SCJ58052.1 or SCJ58072.1) and SCJ44703.1 and SCI66541.1 and SCI81789.1 and SCJ46184.1 and (SCJ58052.1 or SCJ58072.1) and SCJ74744.1 and SCJ52864.1.
- two linked disacharide pentapeptide and tetrapeptide murein units (uncrosslinked, middle of chain) + H2O <=> D-Alanine + two linked disacharide tetrapeptide murein units (uncrosslinked, middle of chain) in the cytosol. murein D,D-carboxypeptidase (murein5p4p) (periplasm) (EC 3.4.16.4), encoded by SCJ73604.1 or SCJ21639.1 or SCI93340.1 or SCJ08276.1.
- two disacharide linked murein units, pentapeptide crosslinked tetrapeptide (A2pm->D-ala) (middle of chain) + H2O <=> D-Alanine + two disacharide linked murein units, tetrapeptide corsslinked tetrapeptide (A2pm->D-ala) (middle of chain) in the cytosol. murein D,D-carboxypeptidase (murein5px4p) (periplasm) (EC 3.4.16.4), encoded by SCJ73604.1 or SCJ21639.1 or SCI93340.1 or SCJ08276.1.
- 45 ATP + 45 D-Alanine + Prenol-45n teichoic acid => Prenol-45n teichoic acid-alanine substituted + 45 PPi + 45 AMP + 90 H+ in the cytosol. D-alanine-poly(phosphoribitol) ligase (EC 6.1.1.13), no gene assigned.
- 24 ATP + 24 D-Alanine + Stearoyllipoteichoic acid (n=24), linked, unsubstituted => 24 PPi + 24 AMP + 48 H+ + Stearoyllipoteichoic acid (n=24), linked, D-alanine substituted in the cytosol. stearoyl-lipoteichoic acid synthesis (n=24), unlinked, D-alanine substituted, no gene assigned.
- two disacharide linked murein units, tetrapeptide corsslinked tetrapeptide (A2pm->D-ala) (middle of chain) + H2O <=> two linked disacharide tetrapeptide murein units (uncrosslinked, middle of chain) in the cytosol. murein D,D-endopeptidase (murein4px4p) (periplasm), encoded by SCJ73604.1 or SCJ21639.1 or SCI93340.1 or SCJ08276.1.
- (R)-3-hydroxy-cis-vacc-11-enoyl-[acyl-carrier protein] <=> trans-3-cis-11-vacceoyl-[acyl-carrier protein] + H2O in the cytosol. 3-hydroxyacyl-[acyl-carrier-protein] dehydratase (n-C18:1) (EC 4.2.1.61), encoded by SCI70312.1.
- Aminoacetaldehyde + H2O + NAD => NADH + Glycine + 2 H+ in the cytosol. aldehyde dehydrogenase (aminoacetaldehyde, NAD), encoded by SCI81869.1.
- Ala-Leu + H2O => L-Alanine + L-Leucine in the cytosol. aminopeptidase (EC 3.4.13.18), encoded by SCJ45970.1 or SCJ59874.1.
- fa12 + ATP + CoA => fa12coa + PPi + AMP in the cytosol. FACOAL170(anteiso) (EC 6.2.1.3), encoded by SCI53439.1 or SCJ60658.1.
- 1-anteisoheptadecanoyl-sn-glycerol 3-phosphate + fa12coa => 1,2-dianteisoheptadecanoyl-sn-glycerol 3-phosphate + CoA + H+ in the cytosol. anteisoheptadecanoyl-1-acylglycerol-3-phosphate O-acyltransferase (EC 2.3.1.51), encoded by SCI93161.1.
- CTP + 1,2-dianteisoheptadecanoyl-sn-glycerol 3-phosphate => CDP-1,2-dianteisoheptadecanoylglycerol + PPi + H+ in the cytosol. anteisoheptadecanoyl-phosphatidate cytidylyltransferase (EC 2.7.7.41), encoded by SCI80791.1.
- => Protein biosynthesis in the cytosol. Protein biosynthesis, encoded by SCJ71208.1 or SCJ40528.1 or SCJ60170.1 or (SCJ44383.1 and (SCI52995.1 or SCI66263.1 or SCI51896.1) and SCJ19724.1 and SCJ81361.1 and SCI66670.1 and SCJ71197.1 and SCJ45371.1 and SCJ56348.1 and SCJ45844.1 and SCJ45781.1 and SCI51365.1 and SCJ49569.1 and SCJ45698.1 and SCJ58184.1 and SCJ83263.1 and SCJ46099.1 and SCJ40135.1 and SCJ44476.1 and SCJ45512.1 and SCJ58583.1 and SCJ58208.1 and SCJ45399.1 and SCJ45252.1 and SCJ40167.1 and SCJ45284.1 and SCJ79884.1 and SCI82234.1 and SCI73851.1 and SCJ45607.1 and SCJ44723.1 and SCJ40599.1 and SCJ64213.1 and SCJ45341.1 and SCJ45667.1 and SCJ82686.1 and SCJ45871.1 and SCI93886.1 and SCJ45313.1 and SCJ49541.1 and SCJ60115.1 and (SCI74154.1 or SCJ31908.1) and SCJ45467.1 and SCI92437.1 and SCJ82445.1 and SCJ45577.1 and SCJ52649.1 and SCJ60186.1 and SCJ45751.1 and SCJ07888.1 and SCJ45727.1 and SCJ81393.1 and SCJ46070.1 and SCJ55224.1 and SCI69829.1 and SCJ43783.1 and SCJ45808.1 and SCJ46226.1 and SCJ46151.1 and SCJ60529.1 and SCJ79915.1 and SCI69228.1 and SCJ55199.1 and SCI69863.1 and SCJ46124.1 and SCJ45433.1 and SCJ44188.1 and SCJ45549.1 and SCJ56389.1 and SCJ45635.1).
- ATP + Phosphate <=> ADP + PPi in the cytosol. polyphosphate kinase (EC 2.7.4.1), encoded by SCJ49505.1.
- Glyoxalate + H2O + NAD <=> Oxalate + NADH + 2 H+ in the cytosol. aldehyde dehydrogenase (glyoxylate, NAD), encoded by SCI81869.1.
- N-Acetyl-D-glucosamine(anhydrous)N-Acetylmuramyl-tripeptide + H2O <=> L-alanine-D-glutamate-meso-2,6-diaminoheptanedioate + N-Acetyl-D-glucosamine(anhydrous)N-Acetylmuramic acid in the cytosol. N-Acetyl-D-glucosamine(anhydrous)N-Acetylmuramyl-tripeptide amidase, encoded by SCI89573.1 or SCI72633.1 or SCJ05854.1 or SCI83567.1 or SCJ68042.1 or SCJ61777.1.
- 1,6-anhydrous-N-Acetylmuramyl-tripeptide + H2O <=> 1,6-anhydrous-N-Acetylmuramate + L-alanine-D-glutamate-meso-2,6-diaminoheptanedioate in the cytosol. anhydrous-N-Acetylmuramyl-tripeptide amidase, encoded by SCI89573.1 or SCI72633.1 or SCJ05854.1 or SCI83567.1 or SCJ68042.1 or SCJ61777.1.
- 1,6-anhydrous-N-Acetylmuramyl-tetrapeptide + H2O <=> L-alanine-D-glutamate-meso-2,6-diaminoheptanedioate-D-alanine + 1,6-anhydrous-N-Acetylmuramate in the cytosol. anhydrous-N-Acetylmuramyl-tetrapeptide amidase, encoded by SCI89573.1 or SCI72633.1 or SCJ05854.1 or SCI83567.1 or SCJ68042.1 or SCJ61777.1.
- N-Acetyl-D-glucosamine(anhydrous)N-Acetylmuramyl-tetrapeptide + H2O <=> L-alanine-D-glutamate-meso-2,6-diaminoheptanedioate-D-alanine + N-Acetyl-D-glucosamine(anhydrous)N-Acetylmuramic acid in the cytosol. N-Acetyl-D-glucosamine(anhydrous)N-Acetylmuramyl-tetrapeptide amidase, encoded by SCI89573.1 or SCI72633.1 or SCJ05854.1 or SCI83567.1 or SCJ68042.1 or SCJ61777.1.
- 2-Acyl-sn-glycero-3-phosphoglycerol tetradec-7-enoyl + H2O => H+ + Glycerophosphoglycerol + tetradecenoate in the cytosol. Lysophospholipase L2 (2-acylglycerophosphoglycerol, n-C14:1) (EC 3.1.1.5), encoded by SCJ63261.1.
- NADH + H2O2 + H+ => 2 H2O + NAD in the cytosol. NADH:hydrogen-peroxide oxidoreductase (EC 1.11.1.1), encoded by SCI63463.1 or SCI63495.1.
- 1-Deoxy-D-xylulose + ATP => ADP + H+ + 1-deoxy-D-xylulose5-phosphate in the cytosol. 1-Deoxy-D-xylulose kinase (EC 2.7.1.-), encoded by SCJ84169.1.
- Octadecenoyl-ACP + H+ + 1-octadec-11-enoyl-sn-glycerol 3-phosphate => 1,2-dioctadec-11-enoyl-sn-glycerol 3-phosphate + ACP in the cytosol. 1-octadec-7-enoyl-sn-glycerol 3-phosphate O-acyltransferase (n-C18:1) (EC 2.3.1.51), encoded by SCI93161.1.
- CTP + 1,2-dioctadec-11-enoyl-sn-glycerol 3-phosphate => PPi + H+ + CDP-1,2-dioctadec-11-enoylglycerol in the cytosol. CDP-diacylglycerol synthetase (n-C18:1) (EC 2.7.7.41), encoded by SCI80791.1.
- 13-methyl-3-hydroxy-tetra-decanoyl-ACP <=> 13-methyl-trans-tetra-dec-2-enoyl-ACP + H2O in the cytosol. 13-methyl-3-hydroxy-tetra-decanoyl-ACP hydro-lyase (EC 4.2.1.0), encoded by SCI70312.1.
- R-3-Hydroxyoctadecanoyl-acyl-carrierprotein- <=> trans-octadec-2-enoyl-[acyl-carrier protein] + H2O in the cytosol. 3-hydroxyacyl-[acyl-carrier-protein] dehydratase (n-C18:0) (EC 4.2.1.61), encoded by SCI70312.1.
- Citrate <=> Acetate + Oxaloacetate in the cytosol. citrate oxaloacetate-lyase (forming acetate from the pro-S carboxymethyl group of citrate) (EC 4.1.3.6), encoded by SCJ24620.1 or SCJ24685.1 or SCJ24652.1.
- hexadecanoyl-acp + Malonyl-acyl-carrierprotein- => CO2 + ACP + 3-Oxooctodecanoyl-ACP in the cytosol. 3-Oxooctodecanoyl-ACP:malonyl-[acyl-carrier-protein] C-acyltransferase (decarboxylating) (EC 2.3.1.0), encoded by SCI70407.1.
- 3-Oxooctodecanoyl-ACP + NADPH + H+ <=> 3-Hydroxyoctodecanoyl-ACP + NADP in the cytosol. 3-Hydroxyoctodecanoyl-ACP:NADP+ oxidoreductase (EC 1.1.1.0), encoded by SCI70437.1.
- 3-Hydroxyoctodecanoyl-ACP <=> trans-Octodec-2-enoyl-ACP + H2O in the cytosol. trans-Octodec-2-enoyl-ACP hydro-lyase (EC 4.2.1.0), encoded by SCI70312.1.
- Isopentadecanoyllipoteichoic acid (n=24), linked, unsubstituted + 24 UDP-N-acetylglucosamine <=> Isopentadecanoyllipoteichoic acid (n=24), linked, N-acetyl-D-glucosamine + 24 UDP in the cytosol. isopentadecanoyl-lipoteichoic acid synthesis (n=24), linked, N-acetylglucosamine substituted (EC 2.7.8.-), encoded by SCJ64195.1.
- Menaquinone 8 + L-Lactate => Menaquinol 8 + Pyruvate in the cytosol. L-Lactate dehydrogenase (menaquinone) (EC 1.1.2.3), encoded by SCJ63240.1 or SCJ24887.1 or SCJ83163.1.
- 9-methyl-3-hydroxy-decanoyl-ACP <=> 9-methyl-trans-dec-2-enoyl-ACP + H2O in the cytosol. 9-methyl-3-hydroxy-decanoyl-ACP hydro-lyase (EC 4.2.1.0), encoded by SCI70312.1.
- 2-Acyl-sn-glycero-3-phosphoethanolamine tetradec-7-enoyl + H2O => H+ + Glycerophosphoethanolamine + tetradecenoate in the cytosol. Lysophospholipase L2 (2-acylglycerophosphoethanolamine, n-C14:1) (EC 3.1.1.5), encoded by SCJ63261.1.
- fa1 + ATP + CoA => PPi + AMP + fa1coa in the cytosol. FACOAL140(ISO) (EC 6.2.1.3), encoded by SCI53439.1 or SCJ60658.1.
- fa1coa + 1-isotetradecanoyl-sn-glycerol 3-phosphate => CoA + H+ + 1,2-diisotetradecanoyl-sn-glycerol 3-phosphate in the cytosol. isotetradecanoyl-1-acylglycerol-3-phosphate O-acyltransferase (EC 2.3.1.51), encoded by SCI93161.1.
- 1,2-diisotetradecanoyl-sn-glycerol 3-phosphate + CTP => CDP-1,2-diisotetradecanoylglycerol + PPi + H+ in the cytosol. isotetradecanoyl-phosphatidate cytidylyltransferase (EC 2.7.7.41), encoded by SCI80791.1.
- Octadecanoyl-ACP + 2 H+ + 1-octadecanoyl-sn-glycerol 3-phosphate => ACP + 1,2-dioctadecanoyl-sn-glycerol 3-phosphate in the cytosol. 1-octadecanoyl-sn-glycerol 3-phosphate O-acyltransferase (n-C18:0) (EC 2.3.1.51), encoded by SCI93161.1.
- Isopentenyldiphosphate + pendp => PPi + H+ + all-trans-Hexaprenyl diphosphate in the cytosol. PPTT (EC 2.5.1.-, 2.5.1.33), encoded by SCJ37158.1.
- Isopentenyldiphosphate + all-trans-Hexaprenyl diphosphate => all-trans-Heptaprenyl diphosphate + PPi + H+ in the cytosol. trans-hexaprenyltranstransferase (EC 2.5.1.-, 2.5.1.30), encoded by SCJ37158.1.
- Isopentenyldiphosphate + all-trans-Heptaprenyl diphosphate => Farnesylfarnesylgeraniol + PPi + H+ in the cytosol. rxn12008 (EC 2.5.1.-), no gene assigned.
- H2O + Glycerone-phosphate => Phosphate + Glycerone in the cytosol. Glycerone phosphate phosphohydrolase (alkaline optimum) (EC 3.1.3.1, 3.1.3.2), encoded by SCJ78479.1.
- fa11 + ATP + CoA => PPi + AMP + fa11coa in the cytosol. FACOAL170(ISO) (EC 6.2.1.3), encoded by SCI53439.1 or SCJ60658.1.
- fa11coa + 1-isoheptadecanoyl-sn-glycerol 3-phosphate => 1,2-diisoheptadecanoyl-sn-glycerol 3-phosphate + CoA + H+ in the cytosol. isoheptadecanoyl-1-acylglycerol-3-phosphate O-acyltransferase (EC 2.3.1.51), encoded by SCI93161.1.
- CTP + 1,2-diisoheptadecanoyl-sn-glycerol 3-phosphate => PPi + H+ + CDP-1,2-diisoheptadecanoylglycerol in the cytosol. isoheptadecanoyl-phosphatidate cytidylyltransferase (EC 2.7.7.41), encoded by SCI80791.1.
- H2O + H+ + L-2-Lysophosphatidylethanolamine => Glycerophosphoethanolamine + ocdca in the cytosol. Lysophospholipase L1 (2-acylglycerophosphoethanolamine, n-C18:0) (periplasm) (EC 3.1.1.5), encoded by SCJ63261.1.
- D-glucose-6-phosphate <=> D-fructose-6-phosphate in the cytosol. D-glucose-6-phosphate aldose-ketose-isomerase (EC 5.3.1.9), encoded by SCJ06626.1.
- fa3 + ATP + CoA => PPi + AMP + fa3coa in the cytosol. FACOAL150(ISO) (EC 6.2.1.3), encoded by SCI53439.1 or SCJ60658.1.
- fa3coa + 1-isopentadecanoyl-sn-glycerol 3-phosphate => 1,2-diisopentadecanoyl-sn-glycerol 3-phosphate + CoA + H+ in the cytosol. isopentadecanoyl-1-acylglycerol-3-phosphate O-acyltransferase (EC 2.3.1.51), encoded by SCI93161.1.
- CTP + 1,2-diisopentadecanoyl-sn-glycerol 3-phosphate => PPi + H+ + CDP-1,2-diisopentadecanoylglycerol in the cytosol. isopentadecanoyl-phosphatidate cytidylyltransferase (EC 2.7.7.41), encoded by SCI80791.1.
- Isohexadecanoyllipoteichoic acid (n=24), linked, unsubstituted + 24 UDP-N-acetylglucosamine <=> Isohexadecanoyllipoteichoic acid (n=24), linked, N-acetyl-D-glucosamine + 24 UDP in the cytosol. isohexadecanoyl-lipoteichoic acid synthesis (n=24), linked, N-acetylglucosamine substituted (EC 2.7.8.-), encoded by SCJ64195.1.
- 2-tetradec-7-enoyl-sn-glycerol 3-phosphate + H2O => 2 H+ + Glycerol-3-phosphate + tetradecenoate in the cytosol. Lysophospholipase L2 (2-acylglycerophosphotidate, n-C14:1) (EC 3.1.1.5), encoded by SCJ63261.1.
- three disacharide linked murein units (tetrapeptide crosslinked tetrapeptide (A2pm->D-ala) & tetrapeptide corsslinked tetrapeptide (A2pm->D-ala)) (middle of chain) + H2O <=> three disacharide linked murein units (tetrapeptide crosslinked tetrapeptide (A2pm->D-ala), one uncrosslinked tetrapaptide) (middle of chain) in the cytosol. murein D,D-endopeptidase (murein4px4px4p) (periplasm), encoded by SCJ73604.1 or SCJ21639.1 or SCI93340.1 or SCJ08276.1.
- H+ + Myristoyl-CoA + 1-tetradecanoyl-sn-glycerol 3-phosphate => CoA + 1,2-ditetradecanoyl-sn-glycerol 3-phosphate in the cytosol. myristoyl-1-acylglycerol-3-phosphate O-acyltransferase (EC 2.3.1.51), encoded by SCI93161.1.
- ATP + NH3 + Undecaprenyl-diphospho-N-acetylmuramoyl--N-acetylglucosamine-L-ala-D-glu-meso-2-6-diaminopimeloyl-D-ala-D-ala => Undecaprenyl-diphospho-N-acetylmuramoyl-(N-acetylglucosamine)-L-alanyl-D-glutaminyl-meso-2,6-diaminopimeloyl-D-alanyl-D-alanine + ADP + Phosphate + H+ in the cytosol. Undecaprenyl-diphospho-N-acetylmuramoyl-(N-acetylglucosamine)- (EC 6.3.1.2), encoded by SCJ67904.1.
- Phosphate + Maltohexaose <=> Glucose-1-phosphate + Maltopentaose in the cytosol. Maltodextrin phosphorylase (maltohexaose), encoded by SCJ73501.1.
- Maltopentaose + Phosphate <=> Glucose-1-phosphate + Maltotetraose in the cytosol. Maltodextrin phosphorylase (maltopentaose), encoded by SCJ73501.1.
- Phosphate + Glycogen <=> Glucose-1-phosphate + glycogen(n-1) in the cytosol. 1,4-alpha-glucan-branching enzyme, encoded by SCJ73501.1.
- glycogen(n-1) + ADPglucose <=> Glycogen + ADP in the cytosol. glycogen synthase (ADPGlc) (EC 2.4.1.21), encoded by SCJ73520.1.
- (R)-3-hydroxy-cis-myristol-7-eoyl-[acyl-carrier protein] <=> trans-3-cis-7-myristoleoyl-[acyl-carrier protein] + H2O in the cytosol. 3-hydroxyacyl-[acyl-carrier-protein] dehydratase (n-C14:1) (EC 4.2.1.61), encoded by SCI70312.1.
- Acetamide + H2O => NH3 + Acetate in the cytosol. Acetamide amidohydrolase (EC 3.5.1.4), encoded by SCI67605.1.
- Myristoyllipoteichoic acid (n=24), linked, unsubstituted + 24 UDP-N-acetylglucosamine <=> Myristoyllipoteichoic acid (n=24), linked, N-acetyl-D-glucosamine + 24 UDP in the cytosol. myristoyl-lipoteichoic acid synthesis (n=24), linked, N-acetylglucosamine substituted (EC 2.7.8.-), encoded by SCJ64195.1.
- H2O + NAD + AIR <=> NADH + 2 Formate + 4 H+ + 4-Amino-5-phosphomethyl-2-methylpyrimidine in the cytosol. 4-amino-2-methyl-5-phosphomethylpyrimidine synthetase, encoded by SCJ63299.1.
- Cobalt-precorrin 2 + S-Adenosyl-L-methionine + 2 H+ <=> S-Adenosyl-homocysteine + Cobalt-precorrin 3 in the cytosol. Cobalt-precorrin-2 C(20)-methyltransferase (EC 2.1.1.151), encoded by SCJ35334.1.
- Isotetradecanoyllipoteichoic acid (n=24), linked, unsubstituted + 24 UDP-N-acetylglucosamine <=> Isotetradecanoyllipoteichoic acid (n=24), linked, N-acetyl-D-glucosamine + 24 UDP in the cytosol. isotetradecanoyl-lipoteichoic acid synthesis (n=24), linked, N-acetylglucosamine substituted (EC 2.7.8.-), encoded by SCJ64195.1.
- ATP + PPi + H+ <=> ADP + Triphosphate in the cytosol. polyphosphate kinase (EC 2.7.4.1), encoded by SCJ49505.1.
- AMP + Triphosphate <=> ADP + PPi in the cytosol. adenylate kinase (Inorganic triphosphate), encoded by SCJ45937.1.
- Reduced-Flavoproteins + 2 Cbi(II) + 2 ATP <=> Oxidized-Flavoproteins + 3 H+ + 2 Triphosphate + 2 Adenosyl cobinamide in the cytosol. rxn42230_c0 (EC 2.5.1.17), encoded by SCJ56611.1.
- H2O + TTP => PPi + 2 H+ + dTMP in the cytosol. Nucleoside triphosphate pyrophosphorylase (dttp) (EC 3.6.1.-), encoded by SCJ36951.1.
- 2-Oxobutyrate + 2-Hydroxyethyl-ThPP <=> TPP + 2-Aceto-2-hydroxybutanoate in the cytosol. (S)-2-Aceto-2-hydroxybutanoate pyruvate-lyase (carboxylating) (EC 2.2.1.6), encoded by (SCJ21363.1 or SCJ21270.1) and (SCJ21239.1 or SCJ21323.1).
- Maltose + Maltohexaose <=> Maltoheptaose + D-Glucose in the cytosol. Amylomaltase (maltohexaose) (EC 2.4.1.25), encoded by SCJ72633.1.
- 5-Hydroxyisourate + H2O => CO2 + H+ + (R)-Allantoin in the cytosol. rxn04132, no gene assigned.
- H2O + 5-Hydroxyisourate => Allantoin + CO2 + H+ in the cytosol. rxn04133, no gene assigned.
- NH3 + Glyoxalate => H2O + Iminoglycine in the cytosol. RXN-13329, no gene assigned.
- Succinylbenzoyl-CoA => CoA + 1-4-Dihydroxy-2-naphthoate in the cytosol. O-Succinylbenzoyl-CoA 1,4-dihydroxy-2-naphthoate-lyase (EC 4.1.3.36), no gene assigned.
- 30 UDP-N-acetyl-D-galactosamine + H2O + 30 UDP-glucose => 30 UDP + 30 H+ + 30 UMP + tcam in the cytosol. TECA4S, no gene assigned.
- ATP + H2CO3 + AIR => ADP + Phosphate + H+ + 5'-Phosphoribosyl-4-carboxy-5-aminoimidazole in the cytosol. NCAIR synthetase and NCAIR mutase, no gene assigned.
- 1,2-Diacyl-sn-glycerol dioctadecanoyl + UDP-glucose => Monoglucosyl-1,2 distearoylglycerol + UDP in the cytosol. stearoyl-UDP-glucosyltransferase (monoglucosyl), no gene assigned.
- UDP-glucose + Monoglucosyl-1,2 distearoylglycerol => UDP + Diglucosyl-1,2 distearoylglycerol in the cytosol. stearoyl-UDP-glucosyltransferase (diglucosyl), no gene assigned.
- 24 CDPglycerol + Diglucosyl-1,2 distearoylglycerol => 24 CMP + 24 H+ + Stearoyllipoteichoic acid (n=24), linked, unsubstituted in the cytosol. stearoyl-lipoteichoic acid synthesis (n=24), linked, unsubstituted (EC 2.7.8.12), no gene assigned.
- Stearoyllipoteichoic acid (n=24), linked, unsubstituted + 24 UDP-N-acetylglucosamine <=> Stearoyllipoteichoic acid (n=24), linked, N-acetyl-D-glucosamine + 24 UDP in the cytosol. stearoyl-lipoteichoic acid synthesis (n=24), linked, N-acetylglucosamine substituted (EC 2.7.8.-), encoded by SCJ64195.1.
- 24 UDP-glucose + Stearoyllipoteichoic acid (n=24), linked, unsubstituted => 24 UDP + Stearoyllipoteichoic acid (n=24), linked, glucose substituted in the cytosol. stearoyl-lipoteichoic acid synthesis (n=24), linked, glucose substituted (EC 2.4.1.52), no gene assigned.
- Fumarate + 2-Demethylmenaquinol 8 => Succinate + 2-Demethylmenaquinone 8 in the cytosol. fumarate reductase (EC 1.3.99.1), no gene assigned.
- ATP + 1,2-Diacyl-sn-glycerol dioctadecanoyl => ADP + 1,2-dioctadecanoyl-sn-glycerol 3-phosphate in the cytosol. diacylglycerol kinase (n-C18:0) (EC 2.7.1.107), no gene assigned.
- H2O + Adenosine 3-5-bisphosphate => Phosphate + AMP in the cytosol. Adenosine 3',5'-bisphosphate 3'-phosphohydrolase (EC 3.1.3.7), no gene assigned.
- 45 CDPglycerol + N-Acetyl-beta-D-mannosaminyl-1,4-N-acetyl-D- glucosaminyldiphosphoundecaprenol => 45 CMP + 45 H+ + Prenol-45n teichoic acid in the cytosol. CDP-glycerol:poly(glycerophosphate) glycerophosphotransferase (EC 2.7.8.12), no gene assigned.
- Prenol-45n teichoic acid + 45 UDP-glucose => 45 UDP + Prenol-45n teichoic acid-glucose substituted in the cytosol. Poly(glycerol-phosphate) alpha-glucosyltransferase (EC 2.4.1.52), no gene assigned.
- NADP + Chlorophyll b => NADPH + O2 + 7(1)-Hydroxychlorophyll a in the cytosol. RXN-7678, no gene assigned.
- H2S2O3 + O-Acetyl-L-serine + trdrd => Acetate + Sulfite + H+ + L-Cysteine + trdox in the cytosol. O3-acetyl-L-serine:thiosulfate 2-amino-2-carboxyethyltransferase (reducing, L-cysteine-forming) (EC 2.5.1.47, 2.5.1.49), encoded by SCI91603.1 or SCI94282.1.
- Peptide-L-methionine + H2O + trdox <=> Peptide-L-methionine (R)-S-oxide + trdrd in the cytosol. peptide-methionine:thioredoxin-disulfide S-oxidoreductase (EC 1.8.4.12), encoded by SCI88637.1.
- H2O2 + trdrd => 2 H2O + trdox in the cytosol. hydrogen peroxide reductase (thioredoxin) (EC 1.11.1.-), encoded by SCJ57896.1.
- H2CO3 + Holo-[carboxylase] + ATP => Carboxybiotin-carboxyl-carrier protein + ADP + Phosphate + H+ in the cytosol. biotin-carboxyl-carrier-protein:carbon-dioxide ligase (ADP-forming) (EC 6.3.4.14), encoded by SCI70640.1 and SCI50522.1.
- Acetyl-CoA + Carboxybiotin-carboxyl-carrier protein => Malonyl-CoA + Holo-[carboxylase] in the cytosol. Acetyl-CoA:carbon-dioxide ligase (ADP-forming) (EC 6.4.1.2), encoded by SCI70576.1 and SCI70608.1.